Tyrosine metabolism in Bacillus atrophaeus ATCC 49822 1
Subsystem of AGORA2 Bacillus atrophaeus ATCC 49822 1, a genome-scale metabolic model of Bacillus atrophaeus ATCC 49822 1, version 2.01. It holds 4 reactions and 13 genes.

1. 3, 4-Dihydroxyphenylethyleneglycol:NAD+ Oxidoreductase (34DHOXPEGOX), EC 1.1.1.1
   3,4-Dihydroxymandelaldehyde + proton + Nicotinamide adenine dinucleotide - reduced <=> 3,4-Dihydroxyphenylethyleneglycol + Nicotinamide adenine dinucleotide  (cytosol)
   Genes: g.3133.peg.3705 or g.3133.peg.2714
   Rhea 31150; KEGG R04880; MetaNetX MNXR94833

2. prephenate dehydrogenase (PPND), EC 1.3.1.12
   Nicotinamide adenine dinucleotide + Prephenate => 3-(4-hydroxyphenyl)pyruvate + Carbon dioxide + Nicotinamide adenine dinucleotide - reduced  (cytosol)
   Genes: 743710.3.1976_15.peg
   MetaNetX MNXR4402

3. Tyrosine Transaminase (TYRTA), EC 2.6.1.1, 2.6.1.5, 2.6.1.57, 2.6.1.9
   2-Oxoglutarate + L-tyrosine <=> 3-(4-hydroxyphenyl)pyruvate + L-glutamate  (cytosol)
   Genes: 743710.3.1050_21.peg or 743710.3.1355_21.peg or 743710.3.1975_17_20.peg or 743710.3.1975_17_20.peg or 743710.3.2003_21.peg or 743710.3.3016_21.peg or 743710.3.3036_21.peg or 743710.3.3315_21.peg or 743710.3.3517_21.peg or 743710.3.3518_21.peg
   KEGG R00734; MetaNetX MNXR105000

4. PrephenateNADP+ oxidoreductase(decarboxylating) (PPND2), EC 1.3.1.13
   Nicotinamide adenine dinucleotide phosphate + Prephenate => 3-(4-hydroxyphenyl)pyruvate + Carbon dioxide + Nicotinamide adenine dinucleotide phosphate - reduced  (cytosol)
   Genes: g.3133.peg.1518
   MetaNetX MNXR4403